One subsystem of AAA027M14_SEED_model (celawson87/reverseEcology), a genome-scale metabolic model of an organism or community that the file does not name: 6 reactions and 4 genes.
The model file names no subsystems; reactions are grouped by the subsystem or pathway that their identifiers have in BiGG, VMH, KEGG or MetaCyc, so a group may be only a fragment of its pathway.

reaction | equation | compartment | EC | gene rule | PMID
2 3 Dihydroxy 3 methylpentanoate hydro lyase | 2,3-Dihydroxy-3-methylvalerate → 3MOP + H2O | cytosol_0 | 4.2.1.9 | kb|g.261709.CDS.663 or kb|g.261709.CDS.157 | -
3-Isopropylmalate:NAD+ oxidoreductase | NAD + 3-Isopropylmalate ⇌ 2-isopropyl-3-oxosuccinate + H+ + NADH | cytosol_0 | 1.1.1.85 | kb|g.261709.CDS.658 | -
2-Oxo-4-methyl-3-carboxypentanoate decarboxylation | 2-isopropyl-3-oxosuccinate + H+ → CO2 + 4MOP | cytosol_0 | - | unknown gene | -
2 3 Dihydroxy 3 methylpentanoate NADP oxidoreductase | NADP + 2,3-Dihydroxy-3-methylvalerate ⇌ H+ + (R)-3-Hydroxy-3-methyl-2-oxopentanoate + NADPH | cytosol_0 | 1.1.1.86 | kb|g.261709.CDS.660 | -
(S)-2-Aceto-2-hydroxybutanoate:NADP+ oxidoreductase (isomerizing) | 2-Aceto-2-hydroxybutanoate ⇌ (R)-3-Hydroxy-3-methyl-2-oxopentanoate | cytosol_0 | 5.4.99.3 | kb|g.261709.CDS.660 | -
2 3 Dihydroxy 3 methylbutanoate NADP oxidoreductase | NADP + 2,3-Dihydroxy-isovalerate ⇌ H+ + 2-Oxo-3-hydroxyisovalerate + NADPH | cytosol_0 | 1.1.1.86 | kb|g.261709.CDS.660 | -

Subsystem: Valine, leucine and isoleucine biosynthesis